A KEGG organism pathway
Organism: Rhodococcus sp. B7740 (Prokaryotes > Bacteria > Actinomycetota > Rhodococcus)
Genes are placed on KEGG's reference pathway by orthology. The organism may not use every step.

Reactions:
  1-Hydroxymethylnaphthalene => 1-Naphthaldehyde. 1-Hydroxymethylnaphthalene + NAD+ <=> 1-Naphthaldehyde + NADH + H+ (R06917, EC 1.1.1.1). Catalysed by alcohol dehydrogenase, propanol-preferring: NY08_2140, NY08_2946.
  (2-Naphthyl)methanol => 2-Naphthaldehyde. (2-Naphthyl)methanol + NAD+ <=> 2-Naphthaldehyde + NADH + H+ (R06927, EC 1.1.1.1). Catalysed by alcohol dehydrogenase, propanol-preferring: NY08_2140, NY08_2946.

The pathway described above: Naphthalene degradation - Rhodococcus sp. B7740
KEGG pathway rhb00626
Class: Metabolism > Xenobiotics biodegradation and metabolism
